SRR9206077.asm1 (Gibbons-Lab/2021_microbiome_course_data): Fatty Acid Degradation
Organism: an organism or community that the file does not name
6 reactions and 6 genes.
The model file names no subsystems; reactions are grouped by the subsystem or pathway that their identifiers have in BiGG, VMH, KEGG or MetaCyc, so a group may be only a fragment of its pathway.

1. Acyl-CoA dehydrogenase (butanoyl-CoA) (ACOAD1), EC 1.3.1.44, 1.3.1.9, 1.3.99.2
   Crotonoyl-CoA + H+ + NADH -> Butanoyl-CoA + NAD+  (cytosol)
   Genes: k141_35_3

2. Acyl-CoA dehydrogenase (hexanoyl-CoA) (ACOAD2), EC 1.3.1.44
   H+ + Trans-Hex-2-enoyl-CoA + NADH <-> Hexanoyl-CoA (n-C6:0CoA) + NAD+  (cytosol)
   Genes: k141_35_3

3. Acyl-CoA dehydrogenase (octanoyl-CoA) (ACOAD3), EC 1.3.99.3
   NAD+ + Octanoyl-CoA (n-C8:0CoA) <-> H+ + NADH + Trans-Oct-2-enoyl-CoA  (cytosol)
   Genes: k141_35_3

4. Fatty acid  CoA ligase  tetradecanoate (FACOAL140)
   ATP + CoA + Tetradecanoate (n-C14:0) -> AMP + Diphosphate + Tetradecanoyl-CoA (n-C14:0CoA)  (cytosol)
   Genes: k141_111_41 or k141_111_71 or k141_56_139 or k141_94_50

5. Acyl-CoA dehydrogenase (tetradecanoyl-CoA) (ACOAD6), EC 1.3.99.3
   NAD+ + Tetradecanoyl-CoA (n-C14:0CoA) <-> H+ + NADH + Trans-Tetradec-2-enoyl-CoA  (cytosol)
   Genes: k141_35_3

6. HBCH
   (S)-3-Hydroxybutanoyl-CoA + 4 H+ -> Crotonyl-CoA + H2O  (cytosol)
   Genes: k141_109_13

Genes: k141_35_3, k141_111_41, k141_111_71, k141_56_139, k141_94_50, k141_109_13